Tyrosine, Tryptophan, and Phenylalanine Metabolism in Parabacteroides distasonis ATCC 8503
Subsystem of EMBL GEMs Parabacteroides distasonis ATCC 8503, a genome-scale metabolic model of Parabacteroides distasonis ATCC 8503. It holds 22 reactions and 22 genes.
The model file names no subsystems; reactions are grouped by the subsystem or pathway that their identifiers have in BiGG, VMH, KEGG or MetaCyc, so a group may be only a fragment of its pathway.

1. 3-deoxy-D-arabino-heptulosonate 7-phosphate synthetase, EC 2.5.1.54
   D-Erythrose 4-phosphate + H2O + Phosphoenolpyruvate → 2-Dehydro-3-deoxy-D-arabino-heptonate 7-phosphate + Phosphate  (cytosol)
   Genes: WP_085981412.1

2. 3-dehydroquinate synthase, EC 4.2.3.4
   2-Dehydro-3-deoxy-D-arabino-heptonate 7-phosphate → 3-Dehydroquinate + Phosphate  (cytosol)
   Genes: WP_005860724.1 or aroB

3. 3-dehydroquinate dehydratase, irreversible, EC 4.2.1.10
   3-Dehydroquinate → 3-Dehydroshikimate + H2O  (cytosol)
   Genes: WP_005859889.1

4. Shikimate dehydrogenase, EC 1.1.1.282
   3-Dehydroshikimate + H+ + NADPH ⇌ NADP+ + Shikimate  (cytosol)
   Genes: FQN59_RS02405

5. Shikimate kinase, EC 2.7.1.71
   ATP + Shikimate → ADP + H+ + Shikimate 5-phosphate  (cytosol)
   Genes: WP_005860724.1

6. 3-phosphoshikimate 1-carboxyvinyltransferase, EC 2.5.1.19
   Phosphoenolpyruvate + Shikimate 5-phosphate ⇌ 5-O-(1-Carboxyvinyl)-3-phosphoshikimate + Phosphate  (cytosol)
   Genes: FQN59_RS08580

7. Chorismate synthase, EC 4.2.3.5
   5-O-(1-Carboxyvinyl)-3-phosphoshikimate → Chorismate + Phosphate  (cytosol)
   Genes: WP_005854434.1

8. Anthranilate synthase, EC 4.1.3.27
   Chorismate + L-Glutamine → Anthranilate + L-Glutamate + H+ + Pyruvate  (cytosol)
   Genes: WP_005857838.1 or WP_009016922.1 or WP_011966083.1 or (WP_005857838.1 and WP_008772464.1)

9. Anthranilate phosphoribosyltransferase, EC 2.4.2.18
   Anthranilate + 5-Phospho-alpha-D-ribose 1-diphosphate → Diphosphate + N-(5-Phospho-D-ribosyl)anthranilate  (cytosol)
   Genes: WP_005857838.1 or WP_011966083.1

10. Phosphoribosylanthranilate isomerase (irreversible), EC 5.3.1.24
   N-(5-Phospho-D-ribosyl)anthranilate → 1-(2-Carboxyphenylamino)-1-deoxy-D-ribulose 5-phosphate  (cytosol)
   Genes: WP_011966082.1

11. Indole-3-glycerol-phosphate synthase, EC 4.1.1.48
   1-(2-Carboxyphenylamino)-1-deoxy-D-ribulose 5-phosphate + H+ → C'-(3-Indolyl)-glycerol 3-phosphate + CO2 + H2O  (cytosol)
   Genes: WP_008779672.1

12. Tryptophan synthase (indoleglycerol phosphate), EC 4.2.1.20
   C'-(3-Indolyl)-glycerol 3-phosphate + L-Serine → Glyceraldehyde 3-phosphate + H2O + L-Tryptophan  (cytosol)
   Genes: WP_011966081.1 or (WP_005859947.1 and WP_011966081.1) or (WP_011966081.1 and WP_011966084.1)

13. Tryptophan synthase (indoleglycerol phosphate), EC 4.2.1.20
   C'-(3-Indolyl)-glycerol 3-phosphate → Glyceraldehyde 3-phosphate + Indole  (cytosol)
   Genes: WP_011966081.1

14. Tryptophan synthase (indole), EC 4.2.1.20
   Indole + L-Serine → H2O + L-Tryptophan  (cytosol)
   Genes: WP_005859947.1 or WP_011966084.1

15. Phenylalanine transaminase, EC 2.6.1.9
   2-Oxoglutarate + L-Phenylalanine ⇌ L-Glutamate + Phenylpyruvate  (cytosol)
   Genes: WP_005856630.1 or WP_005859478.1 or WP_011965967.1 or WP_011966428.1

16. Tyrosine transaminase, EC 2.6.1.1, 2.6.1.5, 2.6.1.57
   2-Oxoglutarate + L-Tyrosine ⇌ 3-(4-Hydroxyphenyl)pyruvate + L-Glutamate  (cytosol)
   Genes: WP_005859478.1 or WP_011965967.1 or WP_011966428.1

17. Indolepyruvate ferredoxin oxidoreductase (hydroxyphenylpyvurate)
   3-(4-Hydroxyphenyl)pyruvate + CoA + Ferredoxin (oxidized form 4:2) ⇌ CO2 + H+ + 4 Hydroxyphenylacetyl CoA C29H42N7O18P3S + Ferredoxin (reduced form 4:2)  (cytosol)

18. Indolepyruvate ferredoxin oxidoreductase (phenylpyvurate)
   CoA + Phenylpyruvate + Ferredoxin (oxidized form 4:2) ⇌ CO2 + H+ + Phenylacetyl-CoA + Ferredoxin (reduced form 4:2)  (cytosol)

19. Indolepyruvate ferredoxin oxidoreductase
   CoA + Indolepyruvate + Ferredoxin (oxidized form 4:2) ⇌ CO2 + H+ + Ferredoxin (reduced form 4:2) + S-2-(indol-3-yl)acetyl-CoA  (cytosol)

20. Chorismate mutase, EC 5.4.99.5
   Chorismate → Prephenate  (cytosol)
   Genes: WP_005856371.1 or WP_085981412.1

21. Prephenate dehydrogenase, EC 1.3.1.12
   NAD+ + Prephenate → 3-(4-Hydroxyphenyl)pyruvate + CO2 + NADH  (cytosol)
   Genes: WP_005856360.1

22. Prephenate dehydratase, EC 4.2.1.91
   H+ + Prephenate → CO2 + H2O + Phenylpyruvate  (cytosol)
   Genes: WP_005856371.1

Genes: WP_005857838.1, WP_011966083.1, WP_009016922.1, WP_008772464.1, WP_005856371.1, WP_085981412.1, WP_005854434.1, WP_005860724.1, aroB, WP_005859889.1, WP_008779672.1, WP_005856630.1, WP_005859478.1, WP_011965967.1, WP_011966428.1, WP_005856360.1, WP_011966082.1, FQN59_RS08580, FQN59_RS02405, WP_011966081.1, WP_005859947.1, WP_011966084.1